One subsystem of KBase model GCF_000756615.1, a genome-scale metabolic model of Paenibacillus durus: 13 reactions and 35 genes.
The model file names no subsystems; reactions are grouped by the subsystem or pathway that their identifiers have in BiGG, VMH, KEGG or MetaCyc, so a group may be only a fragment of its pathway.

1. L-Alanine:glyoxylate aminotransferase, EC 2.6.1.44
   L-Alanine + Glyoxalate <=> Pyruvate + Glycine  (cytosol)
   Genes: PDUR_RS07640

2. L-Alanine:NAD+ oxidoreductase (deaminating), EC 1.4.1.1
   H2O + NAD + L-Alanine <=> NADH + NH3 + Pyruvate + H+  (cytosol)
   Genes: PDUR_RS01270

3. L-Aspartic acid:oxygen oxidoreductase (deaminating), EC 1.4.3.16, 1.4.3.2
   H2O + O2 + L-Aspartate => NH3 + H2O2 + Oxaloacetate  (cytosol)
   Genes: PDUR_RS00300

4. L-Aspartate:2-oxoglutarate aminotransferase, EC 2.6.1.1
   2-Oxoglutarate + L-Aspartate <=> L-Glutamate + Oxaloacetate  (cytosol)
   Genes: PDUR_RS06295 and PDUR_RS20790 and PDUR_RS09080 and PDUR_RS02375 and PDUR_RS20780 and PDUR_RS19215 and PDUR_RS08910 and PDUR_RS18065 and PDUR_RS22795 and PDUR_RS26215 and PDUR_RS19210 and PDUR_RS07225 and PDUR_RS11150 and PDUR_RS24980 and PDUR_RS07150 and PDUR_RS22985 and PDUR_RS24585 and PDUR_RS08355

5. L-glutamine:D-fructose-6-phosphate isomerase (deaminating), EC 2.6.1.16
   L-Glutamine + D-fructose-6-phosphate <=> L-Glutamate + D-Glucosamine phosphate  (cytosol)
   Genes: PDUR_RS23025

6. L-Glutamate:ammonia ligase (ADP-forming), EC 6.3.1.2
   ATP + NH3 + L-Glutamate => ADP + Phosphate + L-Glutamine + H+  (cytosol)
   Genes: PDUR_RS15160 and PDUR_RS09045

7. L-aspartate:L-glutamine amido-ligase (AMP-forming), EC 6.3.5.4
   H2O + ATP + L-Aspartate + L-Glutamine => PPi + AMP + L-Glutamate + 2 H+ + L-Asparagine  (cytosol)
   Genes: PDUR_RS05015 and PDUR_RS15465

8. L-Glutamate:NADP+ oxidoreductase (transaminating), EC 1.4.1.13
   NADP + 2 L-Glutamate <=> NADPH + 2-Oxoglutarate + L-Glutamine + H+  (cytosol)
   Genes: PDUR_RS05960 and PDUR_RS01605 and PDUR_RS15000

9. L-Glutamine amidohydrolase, EC 3.5.1.2, 3.5.1.38, 6.3.5.4
   H2O + L-Glutamine => NH3 + L-Glutamate  (cytosol)
   Genes: PDUR_RS11665 and PDUR_RS22815

10. L-Asparagine amidohydrolase, EC 3.5.1.1, 3.5.1.38
   H2O + L-Asparagine => NH3 + L-Aspartate  (cytosol)
   Genes: PDUR_RS26030

11. L-Citrulline:L-aspartate ligase (AMP-forming), EC 6.3.4.5
   ATP + L-Aspartate + Citrulline <=> PPi + AMP + 2 H+ + L-Argininosuccinate  (cytosol)
   Genes: PDUR_RS24140

12. 2-(Nomega-L-arginino)succinate arginine-lyase (fumarate-forming), EC 4.3.2.1
   L-Argininosuccinate <=> L-Arginine + Fumarate  (cytosol)
   Genes: PDUR_RS24135

13. L-Aspartate ammonia-lyase, EC 3.5.1.38, 4.3.1.1
   L-Aspartate <=> NH3 + Fumarate  (cytosol)
   Genes: PDUR_RS13075

Subsystem: Alanine, aspartate and glutamate metabolism